KBase model GCF_000724605.1: Propanoate metabolism
Organism: Actinotignum schaalii
5 reactions and 7 genes.
The model file names no subsystems; reactions are grouped by the subsystem or pathway that their identifiers have in BiGG, VMH, KEGG or MetaCyc, so a group may be only a fragment of its pathway.

- NAD + CoA + 3-Oxo-2-methylpropanoate ⇌ NADH + CO2 + Propionyl-CoA in the cytosol. 2-Methyl-3-oxopropanoate:NAD+ oxidoreductase (CoA-propanoylating) (EC 1.2.1.27), encoded by FB03_RS01105. KEGG R00922.
- CoA + 2-Oxobutyrate ⇌ Formate + Propionyl-CoA in the cytosol. propanoyl-CoA:formate C-propanoyltransferase (EC 2.3.1.-, 2.3.1.54), encoded by FB03_RS08535 and pflB [FB03_RS03480] and FB03_RS03475. KEGG R06987.
- Phosphate + Propionyl-CoA ⇌ CoA + Propionyl phosphate in the cytosol. propanoyl-CoA:phosphate propanoyltransferase (EC 2.3.1.-, 2.3.1.222, 2.3.1.8), encoded by pta [FB03_RS03490]. KEGG R00921.
- ATP + Propionate ⇌ ADP + Propionyl phosphate in the cytosol. ATP:propanoate phosphotransferase (EC 2.7.2.1, 2.7.2.15), encoded by FB03_RS03495. KEGG R01353.
- NAD + 1,2-Propanediol ⇌ NADH + H+ + L-Lactaldehyde in the cytosol. Propane-1,2-diol:NAD+ oxidoreductase (EC 1.1.1.77), encoded by fucO [FB03_RS05340]. KEGG R02257.

Genes: FB03_RS01105, FB03_RS08535, pflB, FB03_RS03475, pta, fucO, FB03_RS03495